One subsystem of iFF708 (Sophlechim/Modelagem-in-silico-de-plataformas-microbianas-em-escala-gen-mica), a genome-scale metabolic model of Saccharomyces cerevisiae S288C: 35 reactions and 24 genes.

- L-aspartate_C4H7NO4 + carbamoyl phosphate_CH4NO5P -> phosphate_H3O4P + N-carbamoyl-L-aspartate_C5H8N2O5 in the cytosol. Aspartate carbamoyltransferase (EC 2.1.3.2), encoded by URA2 [YJL130C].
- N-carbamoyl-L-aspartate_C5H8N2O5 <-> (S)-dihydroorotate_C5H6N2O4 in the cytosol. Dihydroorotase (EC 3.5.2.3), encoded by URA4 [YLR420W].
- (S)-dihydroorotate_C5H6N2O4 [cytosol] + ubiquinone-9_C54H82O4 [mitochondrion] <-> orotate_C5H4N2O4 [cytosol] + ubiquinols_C14H20O4 [mitochondrion]. Dihydroorotate dehydrogenase (EC 1.3.3.1), encoded by URA1 [YKL216W].
- 5-phospho-alpha-D-ribose 1-diphosphate_C5H13O14P3 + orotate_C5H4N2O4 <-> diphosphate_H4O7P2 + orotidine 5'-phosphate_C10H13N2O11P in the cytosol. Orotate phosphoribosyltransferase 1 (EC 2.4.2.10), encoded by URA5 [YML106W].
- orotidine 5'-phosphate_C10H13N2O11P -> UMP_C9H13N2O9P + CO2_CO2 in the cytosol. Orotidine 5'-phosphate decarboxylase (EC 4.1.1.23), encoded by URA3 [YEL021W].
- UMP_C9H13N2O9P + ATP_C10H16N5O13P3 <-> UDP_C9H14N2O12P2 + ADP_C10H15N5O10P2 in the cytosol. Uridylate kinase (EC 2.7.4.-), encoded by URA6 [YKL024C].
- dTMP_C10H15N2O8P + ATP_C10H16N5O13P3 <-> dTDP_C10H16N2O11P2 + ADP_C10H15N5O10P2 in the cytosol. Thymidylate kinase (EC 2.7.4.9), encoded by CDC8 [YJR057W].
- ATP_C10H16N5O13P3 + dCMP_C9H14N3O7P <-> ADP_C10H15N5O10P2 + dCDP_C9H15N3O10P2 in the cytosol. Cytidylate kinase (EC 2.7.4.14), no gene assigned.
- ATP_C10H16N5O13P3 + CMP_C9H14N3O8P <-> CDP_C9H15N3O11P2 + ADP_C10H15N5O10P2 in the cytosol. Cytidylate kinase (EC 2.7.4.14), no gene assigned.
- 5-phospho-alpha-D-ribose 1-diphosphate_C5H13O14P3 + orotate_C5H4N2O4 <-> diphosphate_H4O7P2 + orotidine 5'-phosphate_C10H13N2O11P in the cytosol. Orotate phosphoribosyltransferase 2 (EC 2.4.2.10), encoded by URA10 [YMR271C].
- (S)-dihydroorotate_C5H6N2O4 + oxygen <-> hydrogen peroxide_H2O2 + orotate_C5H4N2O4 in the cytosol. Dihydroorotate dehydrogenase (EC 1.3.3.1), encoded by URA1 [YKL216W].
- deoxyuridine_C9H12N2O5 + phosphate_H3O4P <-> uracil_C4H4N2O2 + 2-deoxyribose 1-phosphate_C5H11O7P in the cytosol. Purine nucleoside phosphorylase (EC 2.4.2.1), encoded by PNP1 [YLR209C].
- phosphate_H3O4P + thymidine_C10H14N2O5 <-> thymine_C5H6N2O2 + 2-deoxyribose 1-phosphate_C5H11O7P in the cytosol. Purine nucleoside phosphorylase (EC 2.4.2.1), encoded by PNP1 [YLR209C].
- uracil_C4H4N2O2 + D-ribose 5-phosphate_C5H11O8P <-> pseudouridine 5'-phosphate_C9H13N2O9P in the cytosol. tRNA pseudouridine synthase 3 (EC 5.4.99.-), encoded by DEG1 [YFL001W].
- uracil_C4H4N2O2 + D-ribose 5-phosphate_C5H11O8P <-> pseudouridine 5'-phosphate_C9H13N2O9P in the cytosol. tRNA pseudouridine synthase 2 (EC 5.4.99.-), encoded by PUS2 [YGL063W].
- uracil_C4H4N2O2 + D-ribose 5-phosphate_C5H11O8P <-> pseudouridine 5'-phosphate_C9H13N2O9P in the cytosol. tRNA pseudouridine synthase 1 (EC 5.4.99.-), encoded by PUS1 [YPL212C].
- uracil_C4H4N2O2 + D-ribose 5-phosphate_C5H11O8P <-> pseudouridine 5'-phosphate_C9H13N2O9P in the cytosol. tRNA pseudouridine synthase 4 (EC 5.4.99.-), encoded by PUS4 [YNL292W].
- 5-phospho-alpha-D-ribose 1-diphosphate_C5H13O14P3 + uracil_C4H4N2O2 -> diphosphate_H4O7P2 + UMP_C9H13N2O9P in the cytosol. Uracil phosphoribosyltransferase (EC 2.4.2.9), encoded by FUR1 [YHR128W].
- GTP_C10H16N5O14P3 + cytidine_C9H13N3O5 -> GDP_C10H15N5O11P2 + CMP_C9H14N3O8P in the cytosol. Uridine kinase (EC 2.7.1.48), encoded by URK1 [YNR012W].
- thioredoxin disulfide_C6H7NO2S2R2 + NADPH_C21H30N7O17P3 -> thioredoxin dithiol_C6H9NO2S2R2 + NADP(+)_C21H28N7O17P3 in the mitochondrion. Thioredoxin reductase 2, mitochondrial (EC 1.8.1.9), encoded by TRR2 [YHR106W].
- NADPH_C21H30N7O17P3 + thioredoxin disulfide_C6H7NO2S2R2 -> NADP(+)_C21H28N7O17P3 + thioredoxin dithiol_C6H9NO2S2R2 in the cytosol. Thioredoxin reductase 1 (EC 1.8.1.9), encoded by TRR1 [YDR353W].
- ATP_C10H16N5O13P3 + L-glutamine_C5H10N2O3 + UTP_C9H15N2O15P3 -> CTP_C9H16N3O14P3 + L-glutamate_C5H9NO4 + phosphate_H3O4P + ADP_C10H15N5O10P2 in the cytosol. CTP synthase 1 (EC 6.3.4.2), encoded by URA7 [YBL039C].
- deoxycytidine_C9H13N3O4 -> deoxyuridine_C9H12N2O5 + NH3_H3N in the cytosol. Cytidine deaminase (EC 3.5.4.5), encoded by CDD1 [YLR245C].
- deoxyuridine_C9H12N2O5 + ATP_C10H16N5O13P3 -> ADP_C10H15N5O10P2 + dUMP_C9H13N2O8P in the cytosol. Thymidine (deoxyuridine) kinase (EC 2.7.1.21), no gene assigned.
- 5,10-methylenetetrahydrofolate_C20H23N7O6 + dUMP_C9H13N2O8P -> dTMP_C10H15N2O8P + dihydrofolate_C19H21N7O6 in the cytosol. Thymidylate synthase (EC 2.1.1.45), encoded by CDC21 [YOR074C].
- dCMP_C9H14N3O7P <-> NH3_H3N + dUMP_C9H13N2O8P in the cytosol. Deoxycytidylate deaminase (EC 3.5.4.12), encoded by DCD1 [YHR144C].
- NH3_H3N + ATP_C10H16N5O13P3 + UTP_C9H15N2O15P3 -> CTP_C9H16N3O14P3 + phosphate_H3O4P + ADP_C10H15N5O10P2 in the cytosol. CTP synthase 1 (EC 6.3.4.2), encoded by URA7 [YBL039C].
- NH3_H3N + ATP_C10H16N5O13P3 + UTP_C9H15N2O15P3 -> CTP_C9H16N3O14P3 + phosphate_H3O4P + ADP_C10H15N5O10P2 in the cytosol. CTP synthase 2 (EC 6.3.4.2), encoded by URA8 [YJR103W].
- cytidine_C9H13N3O5 -> uridine_C9H12N2O6 + NH3_H3N in the cytosol. Cytidine deaminase (EC 3.5.4.5), encoded by CDD1 [YLR245C].
- GTP_C10H16N5O14P3 + uridine_C9H12N2O6 -> GDP_C10H15N5O11P2 + UMP_C9H13N2O9P in the cytosol. Uridine kinase (EC 2.7.1.48), encoded by URK1 [YNR012W].
- uridine_C9H12N2O6 + ATP_C10H16N5O13P3 -> UMP_C9H13N2O9P + ADP_C10H15N5O10P2 in the cytosol. Uridine kinase (EC 2.7.1.48), encoded by URK1 [YNR012W].
- cytosine_C4H5N3O -> uracil_C4H4N2O2 + NH3_H3N in the cytosol. Cytosine deaminase (EC 3.5.4.1), encoded by FCY1 [YPR062W].
- dUTP_C9H15N2O14P3 -> diphosphate_H4O7P2 + dUMP_C9H13N2O8P in the cytosol. Deoxyuridine 5'-triphosphate nucleotidohydrolase (EC 3.6.1.23), encoded by DUT1 [YBR252W].
- ATP_C10H16N5O13P3 + thymidine_C10H14N2O5 -> dTMP_C10H15N2O8P + ADP_C10H15N5O10P2 in the cytosol. Thymidine (deoxyuridine) kinase (EC 2.7.1.21), no gene assigned.
- ATP_C10H16N5O13P3 + L-glutamine_C5H10N2O3 + UTP_C9H15N2O15P3 -> CTP_C9H16N3O14P3 + L-glutamate_C5H9NO4 + phosphate_H3O4P + ADP_C10H15N5O10P2 in the cytosol. CTP synthase 2 (EC 6.3.4.2), encoded by URA8 [YJR103W].

Subsystem: Pyrimidine metabolism